A KEGG organism pathway
Organism: Anabaena sp. 90 (Prokaryotes > Bacteria > Cyanobacteriota > Anabaena)
Projected from a reference pathway through KEGG orthologs, so not all of it need apply to this organism.
Only part of this genome's gene assignments is listed here.

Reaction sequence 1
1. D-Fructose 6-phosphate => D-Glucosamine 6-phosphate. L-Glutamine + D-Fructose 6-phosphate <=> L-Glutamate + D-Glucosamine 6-phosphate (R00768, EC 2.6.1.16). Catalysed by glutamine---fructose-6-phosphate transaminase (isomerizing): glmS (ANA_C12383).
2. D-Glucosamine 6-phosphate => alpha-D-Glucosamine 1-phosphate. alpha-D-Glucosamine 1-phosphate <=> D-Glucosamine 6-phosphate (R02060, EC 5.4.2.10). Catalysed by phosphoglucosamine mutase: glmM (ANA_C12137).
3. alpha-D-Glucosamine 1-phosphate => N-Acetyl-alpha-D-glucosamine 1-phosphate. Acetyl-CoA + alpha-D-Glucosamine 1-phosphate <=> CoA + N-Acetyl-alpha-D-glucosamine 1-phosphate (R05332, EC 2.3.1.157). Catalysed by bifunctional UDP-N-acetylglucosamine pyrophosphorylase / glucosamine-1-phosphate N-acetyltransferase: glmU (ANA_C11779).
4. N-Acetyl-alpha-D-glucosamine 1-phosphate => UDP-N-acetyl-alpha-D-glucosamine. UTP + N-Acetyl-alpha-D-glucosamine 1-phosphate <=> Diphosphate + UDP-N-acetyl-alpha-D-glucosamine (R00416, EC 2.7.7.23). Catalysed by bifunctional UDP-N-acetylglucosamine pyrophosphorylase / glucosamine-1-phosphate N-acetyltransferase: glmU.
5. UDP-N-acetyl-alpha-D-glucosamine => UDP-N-acetyl-3-(1-carboxyvinyl)-D-glucosamine. Phosphoenolpyruvate + UDP-N-acetyl-alpha-D-glucosamine <=> UDP-N-acetyl-3-(1-carboxyvinyl)-D-glucosamine + Orthophosphate (R00660, EC 2.5.1.7). Catalysed by UDP-N-acetylglucosamine 1-carboxyvinyltransferase: ANA_C10661.
6. UDP-N-acetyl-3-(1-carboxyvinyl)-D-glucosamine => UDP-N-acetylmuramate. UDP-N-acetylmuramate + NAD+ <=> UDP-N-acetyl-3-(1-carboxyvinyl)-D-glucosamine + NADH + H+ (R03191, EC 1.3.1.98). Catalysed by UDP-N-acetylmuramate dehydrogenase: murB (ANA_C12499). Alternatively: UDP-N-acetylmuramate + NADP+ <=> UDP-N-acetyl-3-(1-carboxyvinyl)-D-glucosamine + NADPH + H+ (R03192, EC 1.3.1.98). Catalysed by UDP-N-acetylmuramate dehydrogenase: murB.

Reaction sequence 2
1. D-Fructose 6-phosphate <=> D-Mannose 6-phosphate. D-Mannose 6-phosphate <=> D-Fructose 6-phosphate (R00772, EC 5.3.1.8). Catalysed by mannose-6-phosphate isomerase: ANA_C10132.
2. D-Mannose 6-phosphate <=> D-Mannose 1-phosphate (R01818, EC 5.4.2.8). Catalysed by mannose-1-phosphate guanylyltransferase / phosphomannomutase: ANA_C12017.
3. D-Mannose 1-phosphate => GDP-mannose. GTP + D-Mannose 1-phosphate <=> Diphosphate + GDP-mannose (R00885, EC 2.7.7.13). Catalysed by mannose-1-phosphate guanylyltransferase: ANA_C12227; mannose-1-phosphate guanylyltransferase: ANA_C10234; mannose-1-phosphate guanylyltransferase / phosphomannomutase: ANA_C12017.
4. GDP-mannose => GDP-4-dehydro-6-deoxy-D-mannose. GDP-mannose <=> GDP-4-dehydro-6-deoxy-D-mannose + H2O (R00888, EC 4.2.1.47). Catalysed by GDPmannose 4,6-dehydratase: gmd (ANA_C10814), gmd (ANA_C12615).
5. GDP-4-dehydro-6-deoxy-D-mannose => GDP-4-amino-4,6-dideoxy-alpha-D-mannose. GDP-4-amino-4,6-dideoxy-alpha-D-mannose + 2-Oxoglutarate <=> GDP-4-dehydro-6-deoxy-D-mannose + L-Glutamate (R10460, EC 2.6.1.102). Catalysed by perosamine synthetase: ANA_C12624.

Reaction sequence 3
1. D-Glucose 1-phosphate => dTDP-glucose. dTTP + D-Glucose 1-phosphate <=> Diphosphate + dTDP-glucose (R02328, EC 2.7.7.24). Catalysed by glucose-1-phosphate thymidylyltransferase: rmlA (ANA_C12537).
2. dTDP-glucose => dTDP-4-oxo-6-deoxy-D-glucose. dTDP-glucose <=> dTDP-4-oxo-6-deoxy-D-glucose + H2O (R06513, EC 4.2.1.46). Catalysed by dTDP-glucose 4,6-dehydratase: ANA_C13178.
3. dTDP-4-oxo-6-deoxy-D-glucose <=> dTDP-4-dehydro-beta-L-rhamnose (R06514, EC 5.1.3.13). Catalysed by dTDP-4-dehydrorhamnose 3,5-epimerase: rmlC (ANA_C10029), ANA_C12539.
4. dTDP-4-dehydro-beta-L-rhamnose => dTDP-L-rhamnose. dTDP-L-rhamnose + NADP+ <=> dTDP-4-dehydro-beta-L-rhamnose + NADPH + H+ (R02777, EC 1.1.1.133). Catalysed by dTDP-4-dehydrorhamnose reductase: rfbD (ANA_C12488), ANA_C12538, rmlD (ANA_C13413).

Reaction sequence 4
1. UDP-glucose => UDP-glucuronate. UDP-glucose + H2O + 2 NAD+ <=> UDP-glucuronate + 2 NADH + 2 H+ (R00286, EC 1.1.1.22). Catalysed by UDPglucose 6-dehydrogenase: ANA_C13298.
2. UDP-glucuronate <=> UDP-D-galacturonate (R01385, EC 5.1.3.6). Catalysed by UDP-glucuronate 4-epimerase: ANA_C20288.

Reaction sequence 5 (genes listed for only part of it)
1. UDP-N-acetyl-alpha-D-glucosamine => UDP-2-acetamido-2,6-dideoxy-beta-L-arabino-hexos-4-ulose. UDP-N-acetyl-alpha-D-glucosamine <=> UDP-2-acetamido-2,6-dideoxy-beta-L-arabino-hexos-4-ulose + H2O (R09697, EC 4.2.1.115). Catalysed by UDP-N-acetylglucosamine 4,6-dehydratase: capD (ANA_C12487).
2. UDP-2-acetamido-2,6-dideoxy-beta-L-arabino-hexos-4-ulose => UDP-2-acetamido-2,6-dideoxy-beta-L-lyxo-4-hexulose. Reaction R12553.
3. UDP-2-acetamido-2,6-dideoxy-beta-L-lyxo-4-hexulose => UDP-2-acetamido-2,6-dideoxy-beta-L-talose. Reaction R12552.
4. UDP-2-acetamido-2,6-dideoxy-beta-L-talose <=> UDP-N-acetyl-beta-L-fucosamine (R10676, EC 5.1.3.28). Catalysed by UDP-N-acetyl-L-fucosamine synthase: wecB (ANA_C12486).

Reaction sequence 6 (genes listed for only part of it)
1. Sedoheptulose 7-phosphate <=> D-glycero-alpha-D-manno-Heptose 7-phosphate (R09769, EC 5.3.1.28). Catalysed by D-sedoheptulose 7-phosphate isomerase: ANA_C10158.
2. D-glycero-alpha-D-manno-Heptose 7-phosphate => D-glycero-alpha-D-manno-Heptose 1,7-bisphosphate. Reaction R09770.
3. D-glycero-alpha-D-manno-Heptose 1,7-bisphosphate => D-glycero-alpha-D-manno-Heptose 1-phosphate. D-glycero-alpha-D-manno-Heptose 1,7-bisphosphate + H2O <=> D-glycero-alpha-D-manno-Heptose 1-phosphate + Orthophosphate (R09771, EC 3.1.3.83). Catalysed by D-glycero-D-manno-heptose 1,7-bisphosphate phosphatase: gmhB (ANA_C10151).
4. D-glycero-alpha-D-manno-Heptose 1-phosphate => GDP-D-glycero-alpha-D-manno-heptose. Reaction R09772.

Further reactions
- Sedoheptulose 7-phosphate <=> D-glycero-beta-D-manno-Heptose 7-phosphate (R05645, EC 5.3.1.28). Catalysed by D-sedoheptulose 7-phosphate isomerase: ANA_C10158.
- D-glycero-beta-D-manno-Heptose 1,7-bisphosphate => D-glycero-beta-D-manno-Heptose 1-phosphate. D-glycero-beta-D-manno-Heptose 1,7-bisphosphate + H2O <=> D-glycero-beta-D-manno-Heptose 1-phosphate + Orthophosphate (R05647, EC 3.1.3.82). Catalysed by D-glycero-D-manno-heptose 1,7-bisphosphate phosphatase: gmhB.
- D-Glucose 1-phosphate => CDP-glucose. CTP + D-Glucose 1-phosphate <=> Diphosphate + CDP-glucose (R00956, EC 2.7.7.33). Catalysed by glucose-1-phosphate cytidylyltransferase: ANA_C10023.
- CDP-3,6-dideoxy-D-glucose <=> CDP-3,6-dideoxy-D-mannose (R04266, EC 5.1.3.10). Catalysed by CDP-paratose 2-epimerase: ANA_C13063.
- 1,6-Anhydro-N-acetyl-beta-muramate => N-Acetylmuramic acid 6-phosphate. ATP + 1,6-Anhydro-N-acetyl-beta-muramate + H2O <=> ADP + N-Acetylmuramic acid 6-phosphate (R12755, EC 2.7.1.170). Catalysed by anhydro-N-acetylmuramic acid kinase: anmK (ANA_C11288).
- alpha-D-Glucose => alpha-D-Glucose 6-phosphate. ATP + alpha-D-Glucose <=> ADP + alpha-D-Glucose 6-phosphate (R01786, EC 2.7.1.2). Catalysed by glucokinase: ANA_C11037; glucokinase: ANA_C11096, ANA_C12187.
- UDP-glucuronate => UDP-D-xylose. UDP-glucuronate <=> UDP-D-xylose + CO2 (R01384, EC 4.1.1.35). Catalysed by UDP-glucuronate decarboxylase: ANA_C13299.
- GDP-4-dehydro-6-deoxy-D-mannose => GDP-L-fucose. GDP-L-fucose + NADP+ <=> GDP-4-dehydro-6-deoxy-D-mannose + NADPH + H+ (R05692, EC 1.1.1.271). Catalysed by GDP-L-fucose synthase: wcaG (ANA_C10815).
- UDP-N-acetyl-alpha-D-glucosamine <=> UDP-N-acetyl-D-mannosamine (R00420, EC 5.1.3.14). Catalysed by UDP-N-acetylglucosamine 2-epimerase (non-hydrolysing): wecB, wecB (ANA_C20261).
- UDP-glucose <=> UDP-alpha-D-galactose (R00291, EC 5.1.3.2). Catalysed by UDP-glucose 4-epimerase: ANA_C10149, galE (ANA_C10372), galE (ANA_C20058).
- D-Glucose 1-phosphate => ADP-glucose. ATP + D-Glucose 1-phosphate <=> Diphosphate + ADP-glucose (R00948, EC 2.7.7.27). Catalysed by glucose-1-phosphate adenylyltransferase: glgC (ANA_C10935).
- alpha-D-Glucose 6-phosphate <=> D-Fructose 6-phosphate (R13199, EC 5.3.1.9). Catalysed by glucose-6-phosphate isomerase: pgi (ANA_C10701).
- UDP-glucose => UDP-6-sulfoquinovose. UDP-glucose + Sulfite <=> UDP-6-sulfoquinovose + H2O (R05775, EC 3.13.1.1). Catalysed by UDP-sulfoquinovose synthase: ANA_C20629.
- D-Fructose => D-Fructose 6-phosphate. ATP + D-Fructose <=> ADP + D-Fructose 6-phosphate (R00760, EC 2.7.1.4). Catalysed by fructokinase: ANA_C13096.

The pathway described above: Biosynthesis of nucleotide sugars - Anabaena sp. 90
KEGG pathway anb01250
Class: Pathway map

Modules complete in this genome
- dTDP-L-Rha biosynthesis, Glc-1P => dTDP-L-Rha (M00793)
- UDP-GlcNAc biosynthesis, prokaryotes, Fru-6P => UDP-GlcNAc (M00909)
- UDP-MurNAc biosynthesis, Fru-6P => UDP-MurNAc (M00995)
- GDP-L-Fuc biosynthesis, GDP-Man => GDP-L-Fuc (M01016)
- UDP-GlcA/GalA biosynthesis, UDP-Glc => UDP-GlcA => UDP-GalA (M00999)
- GDP-D-Rha4N biosynthesis, Fru-6P => GDP-D-Rha4N (M01006)
- GDP-Man biosynthesis, Fru-6P => GDP-Man (M01000)
